CH (cumbof/muODE): D-sorbitol degradation I
Organism: an organism or community that the file does not name
5 reactions and 2 genes.

1. D-Glucitol:NAD+ 2-oxidoreductase, EC 1.1.1.14
   NAD + Sorbitol ⇌ H+ + NADH + D-Fructose  (cytosol)
   Genes: CP036523_1_1661 or CP036523_1_1662

2. ATP:D-fructose 6-phosphotransferase, EC 2.7.1.4
   ATP + D-Fructose → H+ + ADP + D-fructose-6-phosphate  (cytosol)

3. ATP:D-fructose 6-phosphotransferase, EC 2.7.1.4
   ATP + D-Fructose → H+ + ADP + 6-O-phosphonato-beta-D-fructofuranose  (cytosol)

4. L-iditol:NAD+ 2-oxidoreductase, EC 1.1.1.14
   NAD + L-Iditol ⇌ H+ + NADH + L-Sorbose  (cytosol)
   Genes: CP036523_1_1661 or CP036523_1_1662

5. ATP:D-fructose 6-phosphotransferase, EC 2.7.1.4
   ATP + FRUCTOSE → H+ + ADP + 6-O-phosphonato-beta-D-fructofuranose  (cytosol)